Cardiolipin Biosynthesis CL(14:1(11Z)/16:1(11Z)/20:1(11Z)/22:1(9Z)) (SMP0009283, PW010141)

Organism: Saccharomyces cerevisiae
Category: Metabolic

Summary:
The biosynthesis of cardiolipin (CL) begins in the endoplasmic reticulum. Glycerone phosphate interacts with an NADPH resulting in the release of NADP and glycerol 3-phosphate. Glycerol 3-phosphate reacts with glycerol-3-phosphate O-acyltransferase resulting in the release of 1-acyl-sn-glycerol 3-phosphate (lysophosphatidic acid or LysoPA). The resulting compound reacts with an acyl-CoA via lysophosphatidate acyltransferase, resulting in the release of a phosphatidic acid (PA or 1,2-diacyl-sn-glycerol 3-phosphate). Phosphatidic acid is transported to the mitochondrial outer membrane. Once in, it gets transported into the mitochondrial inner membrane. The phosphatidic acid reacts with cytidine triphosphate through a phosphatidate cytidyltransferase resulting in the release of a CDP-diacylglycerol (CDP-DG). The resulting compound reacts with a glycerol 3-phosphate through a CDP-diacylglycerol-glycerol-3-phosphate 3-phosphatidyltransferase resulting in the release of cytidine monophosphate and phosphatidylglycerophosphate (PGP). PGP reacts with phosphatidylglycerophosphatase GEP4 resulting in the release of phosphatidylglycerol (PG). PG reacts with a CDP-DG through a cardiolipin synthase resulting in the release of CL and cytidine monophosphate. Cardiolipin remodelling begins with the removal of an acyl chain to form 1-monolysocardiolipin (1-MLCL) via the lipase Cld1p. This is followed by the enzyme Taz1p transferring an acyl chain from a phospholipid (e.g. phosphatidylcholine) to reform cardiolipin.

Proteins:
Glycerol-3-phosphate O-acyltransferase 2 (GPT2, P36148); Glycerol-3-phosphate O-acyltransferase 1 (SCT1, P32784); acyl-CoA:lyso-phospholipid acyltransferase (ALE1, Q08548); Probable 1-acyl-sn-glycerol-3-phosphate acyltransferase (SLC1, P33333); Lipase 4 (TGL4, P36165); Lysophosphatidic acid:oleoyl-CoA acyltransferase 1 (LOA1, Q06508); Lipase 5 (TGL5, Q12043); CDP-diacylglycerol--glycerol-3-phosphate 3-phosphatidyltransferase (PGS1, P25578); Phosphatidate cytidylyltransferase, mitochondrial (TAM41, P53230); Phosphatidylglycerophosphatase GEP4, mitochondrial (GEP4, P38812); Protein UPS1, mitochondrial (UPS1, Q05776); Mitochondrial distribution and morphology protein 34 (MDM34, P53083); Phosphatidate cytidylyltransferase (CDS1, P38221); Mitochondrial distribution and morphology protein 35 (MDM35, O60200); Maintenance of mitochondrial morphology protein 1 (MMM1, P41800); Mitochondrial distribution and morphology protein 10 (MDM10, P18409); Mitochondrial distribution and morphology protein 12 (MDM12, Q92328); Cardiolipin synthase (CMP-forming) (CRD1, Q07560); lipase Cldp1 (CENPK1137D_3078, N1P9W4); transacylase Taz1p (CENPK1137D_1833, N1NWI7)

Metabolites:
(2E)-Hexadecenoyl-CoA; 1-MLCL(0:0/16:0/16:0/16:0); 1-palmitoylglycerol 3-phosphate; 2-MLCL(16:0/16:0/16:0/0:0); CDP-DG(14:1(11Z)/16:1(11Z)); CDP-DG(20:1(11Z)/22:1(9Z)); CL(14:1(11Z)/16:1(11Z)/20:1(11Z)/22:1(9Z)); Coenzyme A; Cytidine monophosphate; Cytidine triphosphate; Glycerol 3-phosphate; Glycerone phosphate; Hydrogen Ion; NADP; NADPH; PA(14:1(11Z)/16:1(11Z)); PG(14:1(11Z)/16:1(11Z)); PGP(14:1(11Z)/16:1(11Z)); Palmityl-CoA; Phosphate; Pyrophosphate; Water

Reactions:
1. Hydrogen Ion + Glycerone phosphate + NADPH => NADP + Glycerol 3-phosphate
2. (2E)-Hexadecenoyl-CoA + Glycerol 3-phosphate => Coenzyme A + 1-palmitoylglycerol 3-phosphate; catalysed by Glycerol-3-phosphate O-acyltransferase (GPT2, SCT1)
3. Palmityl-CoA + 1-palmitoylglycerol 3-phosphate => Coenzyme A + PA(14:1(11Z)/16:1(11Z)); catalysed by oleoyl-CoA: lysophosphatidate acyltransferase (LOA1, ALE1, TGL4, SLC1, TGL5)
4. Transport: PA(14:1(11Z)/16:1(11Z)) [Endoplasmic Reticulum] => PA(14:1(11Z)/16:1(11Z)) [Mitochondrial Outer Membrane]; transporter: ERMES COMPLEX (MMM1, MDM12, MDM10, MDM34)
5. Transport: PA(14:1(11Z)/16:1(11Z)) [Mitochondrial Outer Membrane] => PA(14:1(11Z)/16:1(11Z)) [Inner Membrane]; transporter: Ups1/Mdm35p heterodimer (UPS1, MDM35)
6. Cytidine triphosphate + Hydrogen Ion + PA(14:1(11Z)/16:1(11Z)) => CDP-DG(14:1(11Z)/16:1(11Z)) + Pyrophosphate; catalysed by Phosphatidate cytidylyltransferase (CDS1, TAM41); EC 2.7.7.41
7. CDP-DG(14:1(11Z)/16:1(11Z)) + Glycerol 3-phosphate => Cytidine monophosphate + Hydrogen Ion + PGP(14:1(11Z)/16:1(11Z)); catalysed by CDP-diacylglycerol--glycerol-3-phosphate 3-phosphatidyltransferase (PGS1); EC 2.7.8.5
8. Water + PGP(14:1(11Z)/16:1(11Z)) => PG(14:1(11Z)/16:1(11Z)) + Phosphate; catalysed by Phosphatidylglycerophosphatase GEP4, mitochondrial (GEP4); EC 3.1.3.27
9. PG(14:1(11Z)/16:1(11Z)) + CDP-DG(20:1(11Z)/22:1(9Z)) => Cytidine monophosphate + Hydrogen Ion + CL(14:1(11Z)/16:1(11Z)/20:1(11Z)/22:1(9Z)); catalysed by Cardiolipin synthase (CMP-forming) (CRD1); EC 2.7.8.41
10. CL(14:1(11Z)/16:1(11Z)/20:1(11Z)/22:1(9Z)) => CL(14:1(11Z)/16:1(11Z)/20:1(11Z)/22:1(9Z)) (the change is not specified)
11. CL(14:1(11Z)/16:1(11Z)/20:1(11Z)/22:1(9Z)) => 1-MLCL(0:0/16:0/16:0/16:0); catalysed by lipase Cldp1 (CENPK1137D_3078)
12. 1-MLCL(0:0/16:0/16:0/16:0) => 2-MLCL(16:0/16:0/16:0/0:0)
13. 2-MLCL(16:0/16:0/16:0/0:0) => 2-MLCL(16:0/16:0/16:0/0:0) (the change is not specified)
14. 2-MLCL(16:0/16:0/16:0/0:0) => CL(14:1(11Z)/16:1(11Z)/20:1(11Z)/22:1(9Z)); catalysed by transacylase Taz1p (CENPK1137D_1833)